ATP-driven transport in Clostridium perfringens ATCC 13124
Subsystem of EMBL GEMs Clostridium perfringens ATCC 13124, a genome-scale metabolic model of Clostridium perfringens ATCC 13124. It holds 3 reactions and 3 genes.
The model file names no subsystems; reactions are grouped by the subsystem or pathway that their identifiers have in BiGG, VMH, KEGG or MetaCyc, so a group may be only a fragment of its pathway.

1. L-arginine transport via ABC system (ARGabc), EC 3.6.3.21
   ATP [cytosol] + H2O [cytosol] + L-Arginine [extracellular space] -> ADP [cytosol] + L-Arginine [cytosol] + H+ [cytosol] + Phosphate [cytosol]
   Genes: WP_003481390.1 and WP_011009923.1 and WP_011590753.1

2. Glycine transport via ABC system (GLYabc)
   ATP [cytosol] + H2O [cytosol] + Glycine [extracellular space] -> ADP [cytosol] + Glycine [cytosol] + H+ [cytosol] + Phosphate [cytosol]

3. Raffinose transport via ABC system (import) (RAFFabc)
   ATP [cytosol] + H2O [cytosol] + Raffinose [extracellular space] -> ADP [cytosol] + H+ [cytosol] + Phosphate [cytosol] + Raffinose [cytosol]